# Cardiolipin Biosynthesis CL(20:5(5Z,8Z,11Z,14Z,17Z)/16:0/22:5(7Z,10Z,13Z,16Z,19Z)/16:0) (SMP0682291)

Organism: Rattus norvegicus
Category: Metabolite Pathway / Metabolic

## Description
Cardiolipin (CL) is an important component of the inner mitochondrial membrane where it constitutes about 20% of the total lipid composition. It is essential for the optimal function of numerous enzymes that are involved in mitochondrial energy metabolism (Wikipedia). Cardiolipin biosynthesis occurs mainly in the mitochondria, but there also exists an alternative synthesis route for CDP-diacylglycerol that takes place in the endoplasmic reticulum. This second route may supplement this pathway. All membrane-localized enzymes are coloured dark green in the image. First, dihydroxyacetone phosphate (or glycerone phosphate) from glycolysis is used by the cytosolic enzyme glycerol-3-phosphate dehydrogenase [NAD(+)] to synthesize sn-glycerol 3-phosphate. Second, the mitochondrial outer membrane enzyme glycerol-3-phosphate acyltransferase esterifies an acyl-group to the sn-1 position of sn-glycerol 3-phosphate to form 1-acyl-sn-glycerol 3-phosphate (lysophosphatidic acid or LPA). Third, the enzyme 1-acyl-sn-glycerol-3-phosphate acyltransferase converts LPA into phosphatidic acid (PA or 1,2-diacyl-sn-glycerol 3-phosphate) by esterifying an acyl-group to the sn-2 position of the glycerol backbone. PA is then transferred to the inner mitochondrial membrane to continue cardiolipin synthesis. Fourth, magnesium-dependent phosphatidate cytidylyltransferase catalyzes the conversion of PA into CDP-diacylglycerol. Fifth, CDP-diacylglycerol--glycerol-3-phosphate 3-phosphatidyltransferase synthesizes phosphatidylglycerophosphate (PGP). Sixth, phosphatidylglycerophosphatase and protein-tyrosine phosphatase dephosphorylates PGP to form phosphatidylglycerol (PG). Last, cardiolipin synthase catalyzes the synthesis of cardiolipin by transferring a phosphatidyl group from a second CDP-diacylglycerol to PG. It requires a divalent metal cation cofactor.

## References
PMID 15057822, PMID 22673903, PMID 15489334, PMID 15632090